AGORA 1.03 Listeria monocytogenes FSL R2-561: CoA synthesis
Organism: Listeria monocytogenes FSL R2-561
10 reactions and 10 genes.

- apoprotein + CoA -> acyl carrier protein + H+ + adenosine 3,5-bismonophosphate(4-) in the cytosol. acyl-carrier protein synthase (EC 2.7.8.7), encoded by 393126.8.peg.910.
- 3-methyl-2-oxobutanoate + H2O + 5,10-Methylenetetrahydrofolate -> 2-Dehydropantoate + 5,6,7,8-Tetrahydrofolate in the cytosol. 3-methyl-2-oxobutanoate hydroxymethyltransferase (EC 2.1.2.11), encoded by 393126.8.peg.1987.
- 2-Dehydropantoate + H+ + NADPH <-> NADP+ + (R)-Pantoate in the cytosol. 2 dehydropantoate 2 reductase, encoded by 393126.8.peg.2132 or 393126.8.peg.2072.
- beta-alanine + ATP + (R)-Pantoate -> AMP + H+ + (R)-Pantothenate + Diphosphate in the cytosol. pantothenate synthase (EC 6.3.2.1), encoded by 393126.8.peg.1986.
- ATP + (R)-Pantothenate -> D-4-Phosphopantothenate + ADP + H+ in the cytosol. Pantothenate Kinase (EC 2.7.1.33), encoded by 393126.8.peg.223 or 393126.8.peg.948.
- D-4-Phosphopantothenate + ATP + L-cysteine -> N-((R)-4-Phosphopantothenoyl)-L-cysteine + AMP + H+ + Diphosphate in the cytosol. Phosphopantothenate-Cysteine Ligase (EC 6.3.2, 6.3.2.5), encoded by 393126.8.peg.1911.
- N-((R)-4-Phosphopantothenoyl)-L-cysteine + H+ -> CO2 + Pantetheine 4-phosphate in the cytosol. Phosphopantothenoylcysteine Decarboxylase (EC 4.1.1.36), encoded by 393126.8.peg.1911 and 393126.8.peg.1911.
- ATP + H+ + Pantetheine 4-phosphate -> Dephospho-CoA + Diphosphate in the cytosol. Phosphopantetheine Adenylyltransferase (Ec 2.7.7.3), encoded by 393126.8.peg.2138.
- ATP + Dephospho-CoA -> ADP + CoA + H+ in the cytosol. Dephospho Coenzyme A Kinase (EC 2.7.1.24), encoded by 393126.8.peg.1643.
- D-4-Phosphopantothenate + CTP + L-cysteine -> N-((R)-4-Phosphopantothenoyl)-L-cysteine + CMP + H+ + Diphosphate in the cytosol. (R)-4-Phosphopantothenate:L-Cysteine Ligase Ec:6.3.2.5, encoded by 393126.8.peg.1911.